Biosynthesis of secondary metabolites - Nocardioides pymetrozini R1-1
KEGG pathway npk01110
Organism: Nocardioides pymetrozini R1-1
Derived from the reference map by orthology, which does not show that the pathway is active here.
Only part of this genome's gene assignments is listed here.
Class: Pathway map

Reactions
* L-Glutamate <=> L-Glutamyl-tRNA(Glu). tRNA(Glu) + L-Glutamate + ATP <=> L-Glutamyl-tRNA(Glu) + Diphosphate + AMP (R05578, EC 6.1.1.17). Catalysed by glutamyl-tRNA synthetase: gltX (ACJ5H2_14845).
* Glycine <=> Ammonia. Glycine + Tetrahydrofolate + NAD+ <=> 5,10-Methylenetetrahydrofolate + Ammonia + CO2 + NADH + H+ (R01221, EC 1.4.1.27). Catalysed by dihydrolipoyl dehydrogenase: lpdA (ACJ5H2_16000); glycine cleavage system T protein (aminomethyltransferase): gcvT (ACJ5H2_09020), gcvT (ACJ5H2_12730).
* L-Methionine <=> S-Adenosyl-L-methionine. Orthophosphate + Diphosphate + S-Adenosyl-L-methionine <=> ATP + L-Methionine + H2O (R00177, EC 2.5.1.6). Catalysed by S-adenosylmethionine synthetase: metK (ACJ5H2_11265).
* (2S,4S)-4-Hydroxy-2,3,4,5-tetrahydrodipicolinate <=> 2,3,4,5-Tetrahydrodipicolinate. 2,3,4,5-Tetrahydrodipicolinate + NAD+ + H2O <=> (2S,4S)-4-Hydroxy-2,3,4,5-tetrahydrodipicolinate + NADH + H+ (R04198, EC 1.17.1.8). Catalysed by 4-hydroxy-tetrahydrodipicolinate reductase: dapB (ACJ5H2_08075).
* (2S,4S)-4-Hydroxy-2,3,4,5-tetrahydrodipicolinate <=> 2,3,4,5-Tetrahydrodipicolinate. 2,3,4,5-Tetrahydrodipicolinate + NADP+ + H2O <=> (2S,4S)-4-Hydroxy-2,3,4,5-tetrahydrodipicolinate + NADPH + H+ (R04199, EC 1.17.1.8). Catalysed by 4-hydroxy-tetrahydrodipicolinate reductase: dapB.
* 2-Dehydro-3-deoxy-D-arabino-heptonate 7-phosphate <=> 3-Dehydroquinate. 2-Dehydro-3-deoxy-D-arabino-heptonate 7-phosphate <=> 3-Dehydroquinate + Orthophosphate (R03083, EC 4.2.3.4). Catalysed by 3-dehydroquinate synthase: aroB (ACJ5H2_11365).
* L-Citrulline <=> N-(L-Arginino)succinate. ATP + L-Citrulline + L-Aspartate <=> AMP + Diphosphate + N-(L-Arginino)succinate (R01954, EC 6.3.4.5). Catalysed by argininosuccinate synthase: argG (ACJ5H2_09685).
* Pyruvate <=> Phosphoenolpyruvate. ATP + Pyruvate <=> ADP + Phosphoenolpyruvate (R00200, EC 2.7.1.40). Catalysed by pyruvate kinase: pyk (ACJ5H2_08810).
* Pyruvate <=> Acetyl-CoA. Pyruvate + CoA + NAD+ <=> Acetyl-CoA + CO2 + NADH + H+ (R00209, EC 1.2.1.104). Catalysed by dihydrolipoyl dehydrogenase: lpdA.
* 2-Oxoglutarate <=> Succinyl-CoA. 2-Oxoglutarate + CoA + NAD+ <=> Succinyl-CoA + CO2 + NADH + H+ (R08549, EC 1.2.1.105). Catalysed by dihydrolipoyl dehydrogenase: lpdA.
* N-Acetyl-L-glutamate <=> N-Acetyl-L-glutamate 5-phosphate. ATP + N-Acetyl-L-glutamate <=> ADP + N-Acetyl-L-glutamate 5-phosphate (R02649, EC 2.7.2.8). Catalysed by acetylglutamate kinase: argB (ACJ5H2_09665).
* L-Serine <=> Pyruvate. L-Serine <=> Pyruvate + Ammonia (R00220, EC 4.3.1.19). Catalysed by threonine dehydratase: ilvA (ACJ5H2_18925).
* N-Acetyl-L-glutamate 5-semialdehyde <=> N-Acetyl-L-glutamate 5-phosphate. N-Acetyl-L-glutamate 5-semialdehyde + Orthophosphate + NADP+ <=> N-Acetyl-L-glutamate 5-phosphate + NADPH + H+ (R03443, EC 1.2.1.38). Catalysed by N-acetyl-gamma-glutamyl-phosphate reductase: argC (ACJ5H2_09650).
* D-Glyceraldehyde 3-phosphate <=> Glycerone phosphate (R01015, EC 5.3.1.1). Catalysed by triosephosphate isomerase (TIM): tpiA (ACJ5H2_10850).
* 2-Oxoadipate <=> Glutaryl-CoA. 2-Oxoadipate + CoA + NAD+ <=> Glutaryl-CoA + CO2 + NADH + H+ (R01933, EC 1.2.1.-). Catalysed by dihydrolipoyl dehydrogenase: lpdA.
* 6-Phospho-D-gluconate <=> D-Ribulose 5-phosphate. 6-Phospho-D-gluconate + NADP+ <=> D-Ribulose 5-phosphate + CO2 + NADPH + H+ (R01528, EC 1.1.1.44). Catalysed by 6-phosphogluconate dehydrogenase: gnd (ACJ5H2_00015).
* 6-Phospho-D-gluconate <=> D-Ribulose 5-phosphate. 6-Phospho-D-gluconate + NAD+ <=> D-Ribulose 5-phosphate + CO2 + NADH + H+ (R10221, EC 1.1.1.343). Catalysed by 6-phosphogluconate dehydrogenase: gnd.
* Succinate <=> Succinyl-CoA. ATP + Succinate + CoA <=> ADP + Orthophosphate + Succinyl-CoA (R00405, EC 6.2.1.5). Catalysed by succinyl-CoA synthetase alpha subunit: sucD (ACJ5H2_16790); succinyl-CoA synthetase beta subunit: sucC (ACJ5H2_16795).
* L-Threonine <=> 2-Oxobutanoate. L-Threonine <=> 2-Oxobutanoate + Ammonia (R00996, EC 4.3.1.19). Catalysed by threonine dehydratase: ilvA.
* Xanthosine 5'-phosphate <=> Xanthine. Xanthosine 5'-phosphate + Diphosphate <=> Xanthine + 5-Phospho-alpha-D-ribose 1-diphosphate (R02142, EC 2.4.2.8). Catalysed by hypoxanthine phosphoribosyltransferase: hpt (ACJ5H2_01825).
* Sulfate <=> Adenylyl sulfate. ATP + Sulfate <=> Diphosphate + Adenylyl sulfate (R00529, EC 2.7.7.4). Catalysed by sulfate adenylyltransferase subunit 2: cysD (ACJ5H2_03415).
* 5'-Phosphoribosyl-N-formylglycinamide <=> 2-(Formamido)-N1-(5'-phosphoribosyl)acetamidine. ATP + 5'-Phosphoribosyl-N-formylglycinamide + L-Glutamine + H2O <=> ADP + Orthophosphate + 2-(Formamido)-N1-(5'-phosphoribosyl)acetamidine + L-Glutamate (R04463, EC 6.3.5.3). Catalysed by phosphoribosylformylglycinamidine synthase subunit PurL: purL (ACJ5H2_02585).
* 2-(Formamido)-N1-(5'-phosphoribosyl)acetamidine <=> Aminoimidazole ribotide. ATP + 2-(Formamido)-N1-(5'-phosphoribosyl)acetamidine <=> ADP + Orthophosphate + Aminoimidazole ribotide (R04208, EC 6.3.3.1). Catalysed by phosphoribosylformylglycinamidine cyclo-ligase: purM (ACJ5H2_02655).
* (S)-3-Methyl-2-oxopentanoic acid + Enzyme N6-(lipoyl)lysine <=> [Dihydrolipoyllysine-residue (2-methylpropanoyl)transferase] S-(2-methylbutanoyl)dihydrolipoyllysine + CO2 (R04225, EC 1.2.4.4). Catalysed by 2-oxoisovalerate dehydrogenase E1 component subunit alpha: pdhA (ACJ5H2_19365).
* Enzyme N6-(dihydrolipoyl)lysine + NAD+ <=> Enzyme N6-(lipoyl)lysine + NADH + H+ (R07618, EC 1.8.1.4). Catalysed by dihydrolipoyl dehydrogenase: lpdA.
